Citric Acid Cycle in Escherichia coli (genome 562.30433)
Subsystem of BiGGr 562_30433, a genome-scale metabolic model of Escherichia coli (genome 562.30433). It holds 12 reactions and 21 genes.
The model file names no subsystems; reactions are grouped by the subsystem or pathway that their identifiers have in BiGG, VMH, KEGG or MetaCyc, so a group may be only a fragment of its pathway.

1. fumarate reductase, EC 1.3.99.1
   2-demethylmenaquinol-8 + fumarate(2-) => 2-demethylmenaquinone-8 + succinate(2-)  (cytosol)
   Genes: MEKAAHDD_04961 and MEKAAHDD_04962 and MEKAAHDD_04960 and MEKAAHDD_04959

2. succinyl-CoA synthetase (ADP-forming), EC 6.2.1.5
   ATP(4-) + coenzyme A(4-) + succinate(2-) <=> ADP(3-) + phosphate + succinyl-CoA(5-)  (cytosol)
   Genes: MEKAAHDD_00749 and MEKAAHDD_00748
   Rhea 17661

3. fumarase, EC 4.2.1.2
   fumarate(2-) + H2O <=> (S)-malate(2-)  (cytosol)
   Genes: MEKAAHDD_02005 or MEKAAHDD_04887 or MEKAAHDD_02004
   Rhea 12460

4. Malate dehydrogenase (menaquinone 8 as acceptor)
   (S)-malate(2-) + menaquinone-8 => menaquinol-8 + oxaloacetate(2-)  (cytosol)
   Genes: MEKAAHDD_02746
   Rhea 29087

5. fumarate reductase
   fumarate(2-) + menaquinol-8 => menaquinone-8 + succinate(2-)  (cytosol)
   Genes: MEKAAHDD_04961 and MEKAAHDD_04962 and MEKAAHDD_04960 and MEKAAHDD_04959
   Rhea 29215

6. citrate synthase, EC 2.3.3.1, 2.3.3.16, 2.3.3.3
   acetyl-CoA(4-) + H2O + oxaloacetate(2-) => citrate(3-) + coenzyme A(4-) + hydron  (cytosol)
   Genes: MEKAAHDD_00740
   Rhea 16845

7. Citrate lyase, EC 4.1.3.6
   citrate(3-) => acetate + oxaloacetate(2-)  (cytosol)
   Genes: MEKAAHDD_00642 and MEKAAHDD_00645 and MEKAAHDD_00644 and MEKAAHDD_00643
   Rhea 10760

8. 2-Oxogluterate dehydrogenase, EC 1.2.1.52, 1.2.4.2, 1.8.1.4
   2-oxoglutarate(2-) + coenzyme A(4-) + NAD(1-) => CO2 + NADH(2-) + succinyl-CoA(5-)  (cytosol)
   Genes: MEKAAHDD_00747 and MEKAAHDD_00111 and MEKAAHDD_00746
   Rhea 27786

9. Malate dehydrogenase (ubiquinone 8 as acceptor)
   (S)-malate(2-) + ubiquinone-8 => oxaloacetate(2-) + ubiquinol-8  (cytosol)
   Genes: MEKAAHDD_02746
   Rhea 29083

10. malate oxidase, EC 1.1.5.4
   (S)-malate(2-) + dioxygen => hydrogen peroxide + oxaloacetate(2-)  (cytosol)

11. aconitase (half-reaction B, Isocitrate hydro-lyase), EC 4.2.1.3
   cis-aconitate(3-) + H2O <=> isocitrate(3-)  (cytosol)
   Genes: MEKAAHDD_00113 or MEKAAHDD_01546

12. isocitrate dehydrogenase (NADP), EC 1.1.1.42
   isocitrate(3-) + NADP(3-) <=> 2-oxoglutarate(2-) + CO2 + NADPH(4-)  (cytosol)
   Genes: MEKAAHDD_01373

Genes: MEKAAHDD_00740, MEKAAHDD_01373, MEKAAHDD_04961, MEKAAHDD_04962, MEKAAHDD_04960, MEKAAHDD_04959, MEKAAHDD_02005, MEKAAHDD_04887, MEKAAHDD_02004, MEKAAHDD_00642, MEKAAHDD_00645, MEKAAHDD_00644, MEKAAHDD_00643, MEKAAHDD_00747, MEKAAHDD_00111, MEKAAHDD_00746, MEKAAHDD_02746, MEKAAHDD_00749, MEKAAHDD_00748, MEKAAHDD_00113, MEKAAHDD_01546